folate transformations I in an organism or community that the file does not name
Subsystem of output_pathwaytools_ec042 (PaulineGHG/aucomana), a genome-scale metabolic model of an organism or community that the file does not name. It holds 7 reactions and 7 genes.

1. 5,10-methylenetetrahydrofolate reductase
   a 5-methyltetrahydrofolate + NAD(P)+ <-> a 5,10-methylenetetrahydrofolate + NAD(P)H + H+  (cytosol)
   Genes: EC042_4317

2. glycine cleavage system H protein
   glycine + a tetrahydrofolate + NAD+ <-> a 5,10-methylenetetrahydrofolate + ammonium + CO2 + NADH  (cytosol)
   Genes: (EC042_3115) or (EC042_3116)

3. serine hydroxymethyltransferase
   L-serine + a tetrahydrofolate <-> a 5,10-methylenetetrahydrofolate + glycine + H2O  (cytosol)
   Genes: EC042_2755

4. bifunctional protein FolD [includes: methylenetetrahydrofolat dehydrogenase; methenyltetrahydrofolate cyclohydrolase]
   a 5,10-methylenetetrahydrofolate + NADP+ <-> a 5,10-methenyltetrahydrofolate + NADPH  (cytosol)
   Genes: EC042_0572

5. bifunctional protein FolD [includes: methylenetetrahydrofolat dehydrogenase; methenyltetrahydrofolate cyclohydrolase]
   a 5,10-methenyltetrahydrofolate + H2O <-> an N10-formyltetrahydrofolate + H+  (cytosol)
   Genes: EC042_0572

6. formyltetrahydrofolate deformylase
   an N10-formyltetrahydrofolate + H2O -> a tetrahydrofolate + formate + H+  (cytosol)
   Genes: EC042_1288

7. methionine synthase (5-methyltetrahydrofolate-homocysteine methyltransferase)
   L-homocysteine + a 5-methyltetrahydrofolate -> L-methionine + a tetrahydrofolate  (cytosol)
   Genes: EC042_4381

Genes: EC042_4317, EC042_1288, EC042_3115, EC042_3116, EC042_2755, EC042_4381, EC042_0572